# Folate biosynthesis - Prosthecochloris sp. SCSIO W1103
KEGG pathway proi00790
Organism: Prosthecochloris sp. SCSIO W1103 (Prokaryotes > Bacteria > Chlorobiota > Prosthecochloris)
Projected from a reference pathway through KEGG orthologs, so not all of it need apply to this organism.
Class: Metabolism > Metabolism of cofactors and vitamins

[PreQ1 biosynthesis, GTP => 7-Aminomethyl-7-deazaguanine (module M00988, complete in this genome)]
(1) GTP => Formamidopyrimidine nucleoside triphosphate. GTP + H2O <=> Formamidopyrimidine nucleoside triphosphate (R00428, EC 3.5.4.16). Catalysed by GTP cyclohydrolase IA: folE (OO005_04630).
(2) Formamidopyrimidine nucleoside triphosphate => 2,5-Diaminopyrimidine nucleoside triphosphate. Formamidopyrimidine nucleoside triphosphate + H2O <=> 2,5-Diaminopyrimidine nucleoside triphosphate + Formate (R05046, EC 3.5.4.16). Catalysed by GTP cyclohydrolase IA: folE.
(3) 2,5-Diaminopyrimidine nucleoside triphosphate <=> 2,5-Diamino-6-(5'-triphosphoryl-3',4'-trihydroxy-2'-oxopentyl)-amino-4-oxopyrimidine (R05048, EC 3.5.4.16). Catalysed by GTP cyclohydrolase IA: folE.
(4) 2,5-Diamino-6-(5'-triphosphoryl-3',4'-trihydroxy-2'-oxopentyl)-amino-4-oxopyrimidine => 7,8-Dihydroneopterin 3'-triphosphate. 7,8-Dihydroneopterin 3'-triphosphate + H2O <=> 2,5-Diamino-6-(5'-triphosphoryl-3',4'-trihydroxy-2'-oxopentyl)-amino-4-oxopyrimidine (R04639, EC 3.5.4.16). Catalysed by GTP cyclohydrolase IA: folE.
(5) 7,8-Dihydroneopterin 3'-triphosphate => 6-Carboxy-5,6,7,8-tetrahydropterin. 7,8-Dihydroneopterin 3'-triphosphate + H2O <=> 6-Carboxy-5,6,7,8-tetrahydropterin + Acetaldehyde + Triphosphate (R09959, EC 4.1.2.50). Catalysed by 6-pyruvoyltetrahydropterin/6-carboxytetrahydropterin synthase: OO005_04635, OO005_08375.
(6) 6-Carboxy-5,6,7,8-tetrahydropterin => 7-Carboxy-7-carbaguanine. 6-Carboxy-5,6,7,8-tetrahydropterin <=> 7-Carboxy-7-carbaguanine + Ammonia (R10002, EC 4.3.99.3). Catalysed by 7-carboxy-7-deazaguanine synthase: OO005_08670.
(7) 7-Carboxy-7-carbaguanine => 7-Cyano-7-carbaguanine. 2 ATP + Ammonia + 7-Carboxy-7-carbaguanine <=> 2 AMP + 2 Diphosphate + 7-Cyano-7-carbaguanine (R09978, EC 6.3.4.20). Catalysed by 7-cyano-7-deazaguanine synthase: queC (OO005_09680).
(8) 7-Cyano-7-carbaguanine => 7-Aminomethyl-7-carbaguanine. 7-Aminomethyl-7-carbaguanine + 2 NADP+ <=> 7-Cyano-7-carbaguanine + 2 NADPH + 2 H+ (R07605, EC 1.7.1.13). Catalysed by 7-cyano-7-deazaguanine reductase: queF (OO005_09965).

[L-threo-Tetrahydrobiopterin biosynthesis, GTP => L-threo-BH4 (module M00843, complete in this genome)]
(1) GTP => Formamidopyrimidine nucleoside triphosphate. Reaction R00428 (folE), as in step 1 of module M00988.
(2) Formamidopyrimidine nucleoside triphosphate => 2,5-Diaminopyrimidine nucleoside triphosphate. Reaction R05046 (folE), as in step 2 of module M00988.
(3) 2,5-Diaminopyrimidine nucleoside triphosphate => 2,5-Diamino-6-(5'-triphosphoryl-3',4'-trihydroxy-2'-oxopentyl)-amino-4-oxopyrimidine. Reaction R05048 (folE), as in step 3 of module M00988.
(4) 2,5-Diamino-6-(5'-triphosphoryl-3',4'-trihydroxy-2'-oxopentyl)-amino-4-oxopyrimidine => 7,8-Dihydroneopterin 3'-triphosphate. Reaction R04639 (folE), as in step 4 of module M00988.
(5) 7,8-Dihydroneopterin 3'-triphosphate => 6-Pyruvoyltetrahydropterin. 7,8-Dihydroneopterin 3'-triphosphate <=> 6-Pyruvoyltetrahydropterin + Triphosphate (R04286, EC 4.2.3.12). Catalysed by 6-pyruvoyltetrahydropterin/6-carboxytetrahydropterin synthase: OO005_04635, OO005_08375.
(6) 6-Pyruvoyltetrahydropterin => L-threo-Tetrahydrobiopterin. L-threo-Tetrahydrobiopterin + 2 NADP+ <=> 6-Pyruvoyltetrahydropterin + 2 NADPH + 2 H+ (R09990, EC 1.1.1.325). Catalysed by sepiapterin reductase: OO005_08655.

[Tetrahydrofolate biosynthesis, GTP => THF (module M00126, partly present)]
(1) GTP => Formamidopyrimidine nucleoside triphosphate. Reaction R00428 (folE), as in step 1 of module M00988.
(2) Formamidopyrimidine nucleoside triphosphate => 2,5-Diaminopyrimidine nucleoside triphosphate. Reaction R05046 (folE), as in step 2 of module M00988.
(3) 2,5-Diaminopyrimidine nucleoside triphosphate => 2,5-Diamino-6-(5'-triphosphoryl-3',4'-trihydroxy-2'-oxopentyl)-amino-4-oxopyrimidine. Reaction R05048 (folE), as in step 3 of module M00988.
(4) 2,5-Diamino-6-(5'-triphosphoryl-3',4'-trihydroxy-2'-oxopentyl)-amino-4-oxopyrimidine => 7,8-Dihydroneopterin 3'-triphosphate. Reaction R04639 (folE), as in step 4 of module M00988.
(5) 7,8-Dihydroneopterin 3'-triphosphate => Dihydroneopterin phosphate. Reaction R04638. No gene is listed for this step.
(6) Dihydroneopterin phosphate => 7,8-Dihydroneopterin. Reaction R04621. No gene is listed for this step.
  Alternative to steps 5-6: 7,8-Dihydroneopterin 3'-triphosphate => 7,8-Dihydroneopterin. 7,8-Dihydroneopterin 3'-triphosphate + 3 H2O <=> 7,8-Dihydroneopterin + 3 Orthophosphate (R04620, EC 3.1.3.1). Catalysed by alkaline phosphatase: OO005_10370, OO005_12615.
(7) 7,8-Dihydroneopterin => 6-(Hydroxymethyl)-7,8-dihydropterin. 7,8-Dihydroneopterin <=> Glycolaldehyde + 6-(Hydroxymethyl)-7,8-dihydropterin (R03504, EC 4.1.2.25). Catalysed by 7,8-dihydroneopterin aldolase/epimerase/oxygenase: folB (OO005_01955).
(8) 6-(Hydroxymethyl)-7,8-dihydropterin => 6-Hydroxymethyl-7,8-dihydropterin diphosphate. ATP + 6-(Hydroxymethyl)-7,8-dihydropterin <=> AMP + 6-Hydroxymethyl-7,8-dihydropterin diphosphate (R03503, EC 2.7.6.3). Catalysed by 2-amino-4-hydroxy-6-hydroxymethyldihydropteridine diphosphokinase: folK (OO005_01950).
(9) From the product of step 7: 6-(Hydroxymethyl)-7,8-dihydropterin => Dihydropteroate. 6-(Hydroxymethyl)-7,8-dihydropterin + 4-Aminobenzoate <=> Dihydropteroate + H2O (R03066, EC 2.5.1.15). Catalysed by dihydropteroate synthase: folP (OO005_10430).
(10) From the product of step 8: 6-Hydroxymethyl-7,8-dihydropterin diphosphate => Dihydropteroate. 6-Hydroxymethyl-7,8-dihydropterin diphosphate + 4-Aminobenzoate <=> Diphosphate + Dihydropteroate (R03067, EC 2.5.1.15). Catalysed by dihydropteroate synthase: folP.
(11) Dihydropteroate => Dihydrofolate. ATP + Dihydropteroate + L-Glutamate <=> ADP + Orthophosphate + Dihydrofolate (R02237, EC 6.3.2.12, 6.3.2.17). Catalysed by dihydrofolate synthase / folylpolyglutamate synthase: OO005_11040.
(12) Dihydrofolate <=> Tetrahydrofolate. Reaction R00936 or R00939. No gene is listed for this step.

[Further reactions]
  GTP => 2,5-Diamino-6-(5-phospho-D-ribosylamino)pyrimidin-4(3H)-one. GTP + 4 H2O <=> Formate + 2,5-Diamino-6-(5-phospho-D-ribosylamino)pyrimidin-4(3H)-one + 2 Orthophosphate (R00425, EC 3.5.4.25). Catalysed by 3,4-dihydroxy 2-butanone 4-phosphate synthase / GTP cyclohydrolase II: OO005_09090.
  GTP => (8S)-3',8-Cyclo-7,8-dihydroguanosine 5'-triphosphate. GTP + S-Adenosyl-L-methionine + Reduced acceptor <=> (8S)-3',8-Cyclo-7,8-dihydroguanosine 5'-triphosphate + 5'-Deoxyadenosine + L-Methionine + Acceptor (R09394, EC 4.1.99.22). Catalysed by GTP 3',8-cyclase: moaA (OO005_01160).
  Precursor Z => Molybdopterin. Precursor Z + 2 Thiocarboxy-[sulfur-carrier protein] <=> Molybdopterin + 2 Sulfur-carrier protein (R09395, EC 2.8.1.12). Catalysed by molybdopterin synthase catalytic subunit: OO005_01180.
  Adenylated molybdopterin => Molybdoenzyme molybdenum cofactor. Adenylated molybdopterin + Molybdate <=> Molybdoenzyme molybdenum cofactor + AMP + H2O (R09735, EC 2.10.1.1). Catalysed by molybdopterin molybdotransferase: OO005_01170.
  7,8-Dihydroneopterin => 7,8-Dihydroxanthopterin. 7,8-Dihydroneopterin + Oxygen <=> 7,8-Dihydroxanthopterin + Formate + Glycolaldehyde (R11037, EC 1.13.11.81). Catalysed by 7,8-dihydroneopterin aldolase/epimerase/oxygenase: folB.
  7,8-Dihydroneopterin <=> 7,8-Dihydromonapterin (R11073, EC 5.1.99.8). Catalysed by 7,8-dihydroneopterin aldolase/epimerase/oxygenase: folB.
  Tetrahydrofolate <=> THF-L-glutamate. ATP + Tetrahydrofolate + L-Glutamate <=> ADP + Orthophosphate + THF-L-glutamate (R00942, EC 6.3.2.17). Catalysed by dihydrofolate synthase / folylpolyglutamate synthase: OO005_11040.
  4a-Hydroxytetrahydrobiopterin => Dihydrobiopterin. 4a-Hydroxytetrahydrobiopterin <=> Dihydrobiopterin + H2O (R04734, EC 4.2.1.96). Catalysed by 4a-hydroxytetrahydrobiopterin dehydratase: OO005_09640.
  Molybdoenzyme molybdenum cofactor => Guanylyl molybdenum cofactor. Molybdoenzyme molybdenum cofactor + GTP <=> Guanylyl molybdenum cofactor + Diphosphate (R11581, EC 2.7.7.77). Catalysed by molybdenum cofactor guanylyltransferase: mobAB (OO005_01135).
  Chorismate => 4-Amino-4-deoxychorismate. Chorismate + L-Glutamine <=> 4-Amino-4-deoxychorismate + L-Glutamate (R01716, EC 2.6.1.85). Catalysed by para-aminobenzoate synthetase / 4-amino-4-deoxychorismate lyase: pabB (OO005_10465).
  4-Amino-4-deoxychorismate => 4-Aminobenzoate. 4-Amino-4-deoxychorismate <=> 4-Aminobenzoate + Pyruvate (R05553, EC 4.1.3.38). Catalysed by para-aminobenzoate synthetase / 4-amino-4-deoxychorismate lyase: pabB.
  THF-polyglutamate <=> THF-polyglutamate. ATP + THF-polyglutamate(n) + L-Glutamate <=> ADP + Orthophosphate + THF-polyglutamate(n+1) (R04241, EC 6.3.2.17). Catalysed by dihydrofolate synthase / folylpolyglutamate synthase: OO005_11040.

[Compounds on the reference map, across all species]
GTP; Tetrahydrofolate; 5-Phospho-alpha-D-ribose 1-diphosphate; 4-Hydroxybenzoate; Chorismate; Glycolaldehyde; Dihydrobiopterin; Tetrahydrobiopterin; Dihydrofolate; Folate; 4-Aminobenzoate; Sepiapterin; Dihydropteroate; 5,6,7,8-Tetrahydromethanopterin; 6-(Hydroxymethyl)-7,8-dihydropterin; 2,5-Diamino-6-(5-phospho-D-ribosylamino)pyrimidin-4(3H)-one; Pyrimidodiazepine; 7,8-Dihydrobiopterin; THF-polyglutamate; 6-Pyruvoyltetrahydropterin; 6-Lactoyl-5,6,7,8-tetrahydropterin; 6-Hydroxymethyl-7,8-dihydropterin diphosphate; 7,8-Dihydroneopterin; 7,8-Dihydroneopterin 3'-triphosphate; Formamidopyrimidine nucleoside triphosphate; 2,5-Diaminopyrimidine nucleoside triphosphate; Molybdopterin; Dihydroneopterin phosphate; Neopterin; 7,8-Dihydromethanopterin; 2,5-Diamino-6-(5'-triphosphoryl-3',4'-trihydroxy-2'-oxopentyl)-amino-4-oxopyrimidine; Biopterin; THF-L-glutamate; 4-Amino-4-deoxychorismate; 4a-Hydroxytetrahydrobiopterin; 7-Cyano-7-carbaguanine; 7-Aminomethyl-7-carbaguanine; Molybdoenzyme molybdenum cofactor; Precursor Z; Tetrahydrosarcinapterin; Adenylated molybdopterin; Guanylyl molybdenum cofactor; 6-Carboxy-5,6,7,8-tetrahydropterin; 7-Carboxy-7-carbaguanine; L-threo-Tetrahydrobiopterin; 4-(beta-D-Ribofuranosyl)aniline 5'-phosphate; N-[(7,8-Dihydropterin-6-yl)methyl]-4-(beta-D-ribofuranosyl)aniline 5'-phosphate; 7,8-Dihydroneopterin 2'-phosphate; 7,8-Dihydroneopterin 2',3'-cyclic phosphate; 5,6,7,8-Tetrahydromonapterin; 7,8-Dihydromonapterin; 7,8-Dihydroxanthopterin; 7,8-Dihydromonapterin 3'-triphosphate; 4-(beta-D-Ribofuranosyl)phenol 5'-phosphate; (8S)-3',8-Cyclo-7,8-dihydroguanosine 5'-triphosphate; Cytidylyl molybdenum cofactor; Thio-molybdenum cofactor; 6-(1'-Hydroxy-2'-oxopropyl)-tetrahydropterin

[Modules complete in this genome]
  L-threo-Tetrahydrobiopterin biosynthesis, GTP => L-threo-BH4 (M00843)
  PreQ1 biosynthesis, GTP => 7-Aminomethyl-7-deazaguanine (M00988)

[Related pathways]
  Purine metabolism; Benzoate degradation; Phenylalanine, tyrosine and tryptophan biosynthesis; One carbon pool by folate; Methane metabolism
